Carbon fixation in photosynthetic organisms in Chroococcidiopsis thermalis PCC 7203
Subsystem of Path2Models BMID000000142554, a genome-scale metabolic model of Chroococcidiopsis thermalis PCC 7203. It holds 19 reactions and 22 genes.
The model assigns no subsystems; reactions are grouped by the KEGG pathway of their KEGG reaction, so a group may be only a fragment of its pathway. Arrows are two-way because the pipeline did not curate directions.

1. D-fructose-1,6-bisphosphate D-glyceraldehyde-3-phosphate-lyase (glycerone-phosphate-forming) (MNXR2184_i), EC 4.1.2.13
   D-fructofuranose 1,6-bisphosphate(4-) <-> D-glyceraldehyde 3-phosphate + glycerone phosphate  (intracellular)
   Genes: Chro_4878 or Chro_5230

2. D-glyceraldehyde-3-phosphate:NAD+ oxidoreductase (phosphorylating) (MNXR2549_i), EC 1.2.1.12, 1.2.1.13, 1.2.1.59
   H(+) + NADH(2-) + 3-phosphonato-D-glyceroyl phosphate(4-) <-> D-glyceraldehyde 3-phosphate + NAD(+) + phosphate  (intracellular)
   Genes: Chro_0396 or Chro_2847 or Chro_4726

3. D-glyceraldehyde-3-phosphate aldose-ketose-isomerase (MNXR5115_i), EC 5.3.1.1
   glycerone phosphate <-> D-glyceraldehyde 3-phosphate  (intracellular)
   Genes: Chro_2958

4. D-glyceraldehyde-3-phosphate:NADP+ oxidoreductase (phosphorylating) (MNXR2550_i), EC 1.2.1.13, 1.2.1.59
   H(+) + 3-phosphonato-D-glyceroyl phosphate(4-) + NADPH <-> NADP(+) + D-glyceraldehyde 3-phosphate + phosphate  (intracellular)
   Genes: Chro_4726 or Chro_0396 or Chro_2847

5. Sedoheptulose-7-phosphate:D-glyceraldehyde-3-phosphate glycolaldehyde transferase (MNXR56324_i), EC 2.2.1.1
   sedoheptulose 7-phosphate(2-) + D-glyceraldehyde 3-phosphate <-> D-xylulose 5-phosphate(2-) + D-ribose 5-phosphate  (intracellular)
   Genes: Chro_1741

6. D-ribose-5-phosphate aldose-ketose-isomerase (MNXR55894_i), EC 5.3.1.20, 5.3.1.6
   D-ribulose 5-phosphate(2-) <-> D-ribose 5-phosphate  (intracellular)
   Genes: Chro_0520

7. D-Ribulose-5-phosphate 3-epimerase (MNXR4653_i), EC 5.1.3.1
   D-xylulose 5-phosphate(2-) <-> D-ribulose 5-phosphate(2-)  (intracellular)
   Genes: Chro_5189

8. ATP:D-ribulose-5-phosphate 1-phosphotransferase (MNXR8268_i), EC 2.7.1.19
   H(+) + D-ribulose 1,5-bisphosphate(4-) + ADP <-> D-ribulose 5-phosphate(2-) + ATP  (intracellular)
   Genes: Chro_0049 or Chro_0976

9. D-Fructose 6-phosphate:D-glyceraldehyde-3-phosphate glycolaldehyde transferase (MNXR35646_i), EC 2.2.1.1
   D-xylulose 5-phosphate(2-) + D-erythrose 4-phosphate(2-) <-> D-glyceraldehyde 3-phosphate + beta-D-fructofuranose 6-phosphate(2-)  (intracellular)
   Genes: Chro_1741

10. D-Fructose-1,6-bisphosphate 1-phosphohydrolase (MNXR39683_i), EC 3.1.3.11
   H2O + D-fructofuranose 1,6-bisphosphate(4-) <-> beta-D-fructofuranose 6-phosphate(2-) + phosphate  (intracellular)
   Genes: Chro_0757 or Chro_5405 or Chro_2782 or Chro_4407

11. (S)-malate:NAD+ oxidoreductase (decarboxylating) (MNXR3470_i), EC 1.1.1.38, 1.1.1.39, 1.1.1.40, 4.1.1.3
   NAD(+) + (S)-malate <-> NADH(2-) + CO(2) + pyruvate  (intracellular)
   Genes: Chro_2693

12. phosphate:oxaloacetate carboxy-lyase (adding phosphate;phosphoenolpyruvate-forming) (MNXR4381_i), EC 4.1.1.31
   H(+) + oxaloacetate + phosphate <-> CO(2) + H2O + phosphoenolpyruvate  (intracellular)
   Genes: Chro_1139

13. 3-phospho-D-glycerate carboxy-lyase (dimerizing; D-ribulose-1,5-bisphosphate-forming) (MNXR4589_i), EC 4.1.1.39
   2 H(+) + 2 3-phospho-D-glycerate <-> D-ribulose 1,5-bisphosphate(4-) + CO(2) + H2O  (intracellular)
   Genes: Chro_5313 or Chro_5315

14. ATP:oxaloacetate carboxy-lyase (transphosphorylating;phosphoenolpyruvate-forming) (MNXR4383_i), EC 4.1.1.49
   CO(2) + ADP + phosphoenolpyruvate <-> ATP + oxaloacetate  (intracellular)
   Genes: Chro_1139

15. L-Aspartate:2-oxoglutarate aminotransferase (MNXR32641_i), EC 2.6.1.1
   oxaloacetate + L-glutamate <-> 2-oxoglutarate + L-aspartate(1-)  (intracellular)
   Genes: Chro_5233

16. L-Alanine:2-oxoglutarate aminotransferase (MNXR32635_i), EC 2.6.1.2
   pyruvate + L-glutamate <-> 2-oxoglutarate + L-alanine zwitterion  (intracellular)
   Genes: Chro_2722 or Chro_5233

17. Sedoheptulose 1,7-bisphosphate D-glyceraldehyde-3-phosphate-lyase (MNXR2186_i), EC 4.1.2.-, 4.1.2.13
   D-erythrose 4-phosphate(2-) + glycerone phosphate <-> sedoheptulose 1,7-bisphosphate(4-)  (intracellular)
   Genes: Chro_4878 or Chro_5230

18. Sedoheptulose 1,7-bisphosphate 1-phosphohydrolase (MNXR6398_i), EC 3.1.3.11, 3.1.3.37
   sedoheptulose 7-phosphate(2-) + phosphate <-> sedoheptulose 1,7-bisphosphate(4-) + H2O  (intracellular)
   Genes: Chro_5405

19. ATP:3-phospho-D-glycerate 1-phosphotransferase (MNXR4189_i), EC 2.7.2.3
   3-phosphonato-D-glyceroyl phosphate(4-) + ADP <-> 3-phospho-D-glycerate + ATP  (intracellular)
   Genes: Chro_1092

Genes: Chro_4878, Chro_5230, Chro_0396, Chro_2847, Chro_4726, Chro_2958, Chro_0757, Chro_5405, Chro_2782, Chro_4407, Chro_1092, Chro_1741, Chro_0520, Chro_5189, Chro_5233, Chro_1139, Chro_2693, Chro_0049, Chro_0976, Chro_5313, Chro_5315, Chro_2722